Folate biosynthesis in Lactobacillus rhamnosus (strain ATCC 53103 / GG)
Subsystem of Path2Models BMID000000142530, a genome-scale metabolic model of Lactobacillus rhamnosus (strain ATCC 53103 / GG). It holds 12 reactions and 7 genes.
The model assigns no subsystems; reactions are grouped by the KEGG pathway of their KEGG reaction, so a group may be only a fragment of its pathway. Arrows are two-way because the pipeline did not curate directions.

reaction | equation | compartment | EC | gene rule | PMID
MNXR14999_i: dihydrofolate:NAD+ oxidoreductase | H(+) + NADH(2-) + folate <-> dihydrofolate(2-) + NAD(+) | intracellular | 1.5.1.3 | LRHM_1342 | -
MNXR14705_i: 5,6,7,8-tetrahydrofolate:NAD+ oxidoreductase | H(+) + NADH(2-) + dihydrofolate(2-) <-> (6S)-5,6,7,8-tetrahydrofolate + NAD(+) | intracellular | 1.5.1.3 | LRHM_1342 | -
MNXR14706_i: 5,6,7,8-tetrahydrofolate:NAD+ oxidoreductase | 2 H(+) + 2 NADH(2-) + folate <-> (6S)-5,6,7,8-tetrahydrofolate + 2 NAD(+) | intracellular | 1.5.1.3 | LRHM_1342 | -
MNXR1561_i: 5,6,7,8-tetrahydrofolate:NADP+ oxidoreductase | H(+) + dihydrofolate(2-) + NADPH <-> NADP(+) + (6S)-5,6,7,8-tetrahydrofolate | intracellular | 1.5.1.3 | LRHM_1342 or MetaCyc_GCGS_1385_MONOMER | -
MNXR2269_i: dihydrofolate:NADP+ oxidoreductase | H(+) + NADPH + folate <-> dihydrofolate(2-) + NADP(+) | intracellular | 1.5.1.3 | LRHM_1342 | -
MNXR32670_i: 7,8-dihydropteroate:L-glutamate ligase (ADP-forming) | H(+) + dihydrofolate(2-) + ADP + phosphate <-> ATP + L-glutamate + 7,8-dihydropteroate | intracellular | 6.3.2.12, 6.3.2.17 | LRHM_1210 | -
MNXR36005_i: Tetrahydrofolyl-[Glu](n):L-glutamate gamma-ligase (ADP-forming) | Tetrahydrofolyl-[Glu](n) + ATP + L-glutamate <-> Tetrahydrofolyl-[Glu](n) + ADP + phosphate | intracellular | 6.3.2.17 | LRHM_1210 | -
MNXR55940_i: Tetrahydrofolate:L-glutamate gamma-ligase (ADP-forming) | ATP + (6S)-5,6,7,8-tetrahydrofolate + L-glutamate <-> a tetrahydrofolate-glutamate + ADP + phosphate | intracellular | 6.3.2.17 | LRHM_1210 | -
MNXR30623_i: chorismate:L-glutamine aminotransferase | chorismate(2-) + L-glutamine zwitterion <-> 4-amino-4-deoxychorismate(1-) + L-glutamate | intracellular | 2.6.1.85 | MetaCyc_GCGS_236_MONOMER or MetaCyc_GCGS_519_MONOMER or MetaCyc_GCGS_1241_MONOMER or MetaCyc_GCGS_2196_MONOMER | -
MNXR467_i: 4-amino-4-deoxychorismate pyruvate-lyase | H(+) + pyruvate + 4-aminobenzoate <-> 4-amino-4-deoxychorismate(1-) | intracellular | 4.1.3.38 | - | -
MNXR14707_i: 5,6,7,8-tetrahydrofolate:NADP+ oxidoreductase | 2 H(+) + 2 NADPH + folate <-> 2 NADP(+) + (6S)-5,6,7,8-tetrahydrofolate | intracellular | 1.5.1.3 | LRHM_1342 | -
MNXR8748_i: 7-aminomethyl-7-carbaguanine:NADP+ oxidoreductase | 3 H(+) + 7-cyano-7-deazaguanine + 2 NADPH <-> 7-ammoniomethyl-7-deazaguanine + 2 NADP(+) | intracellular | 1.7.1.13 | - | -

Genes: LRHM_1342, MetaCyc_GCGS_1385_MONOMER, LRHM_1210, MetaCyc_GCGS_236_MONOMER, MetaCyc_GCGS_519_MONOMER, MetaCyc_GCGS_1241_MONOMER, MetaCyc_GCGS_2196_MONOMER